One subsystem of Path2Models BMID000000140626, a genome-scale metabolic model of Ethanoligenens harbinense (strain DSM 18485 / JCM 12961 / CGMCC 1.5033 / YUAN-3): 13 reactions and 12 genes.
The model assigns no subsystems; reactions are grouped by the KEGG pathway of their KEGG reaction, so a group may be only a fragment of its pathway. Arrows are two-way because the pipeline did not curate directions.

1. ATP:thiamine-diphosphate phosphotransferase, EC 2.7.4.15, 2.7.6.2
   Thiamin triphosphate + ADP <=> ATP + Thiamine diphosphate  (intracellular)
   Genes: Ethha_2108

2. ATP:thiamine diphosphotransferase, EC 2.7.6.2
   H(+) + AMP + Thiamine diphosphate <=> ATP + Thiamine  (intracellular)
   Genes: Ethha_2108

3. Thiamin-triphosphate phosphohydrolase, EC 3.6.1.28
   Thiamin triphosphate + H2O <=> H(+) + Thiamine diphosphate + phosphate  (intracellular)
   Genes: Ethha_2108

4. ATP:thiamin-phosphate phosphotransferase, EC 2.7.4.16
   ATP + thiamine(1+) monophosphate(2-) <=> ADP + Thiamine diphosphate  (intracellular)

5. L-cysteine:[ThiI] sulfurtransferase, EC 2.8.1.7
   L-cysteine zwitterion + [Enzyme]-cysteine <=> L-alanine zwitterion + [Enzyme]-S-sulfanylcysteine  (intracellular)
   Genes: Ethha_1644 or Ethha_2291 or Ethha_2627

6. R07461
   [Enzyme]-S-sulfanylcysteine + C15813 <=> C15814  (intracellular)
   Genes: Ethha_1643

7. ATP:4-amino-2-methyl-5-phosphomethylpyrimidine phosphotransferase, EC 2.7.4.7
   2-Methyl-4-amino-5-hydroxymethylpyrimidine diphosphate + ADP <=> ATP + 4-amino-2-methyl-5-phosphonatomethylpyrimidine(2-)  (intracellular)
   Genes: Ethha_0028 or MetaCyc_GIWT_28_MONOMER

8. ATP:4-amino-5-hydroxymethyl-2-methylpyrimidine 5-phosphotransferase, EC 2.7.1.49
   H(+) + ADP + 4-amino-2-methyl-5-phosphonatomethylpyrimidine(2-) <=> ATP + 4-amino-5-hydroxymethyl-2-methylpyrimidine  (intracellular)
   Genes: Ethha_0028 or MetaCyc_GIWT_28_MONOMER

9. R03472
   4-amino-5-hydroxymethyl-2-methylpyrimidine <=> 5-amino-1-(5-phosphonato-D-ribosyl)imidazol-3-ium  (intracellular)
   Genes: Ethha_0236

10. 2-methyl-4-amino-5-hydroxymethylpyrimidine-diphosphate:4-methyl-5-(2-phosphoethyl)-thiazole 2-methyl-4-aminopyridine-5-methenyltransferase, EC 2.5.1.3
   H(+) + 2-Methyl-4-amino-5-hydroxymethylpyrimidine diphosphate + 4-methyl-5-(2-phosphonatooxyethyl)thiazole(2-) <=> diphosphate(3-) + thiamine(1+) monophosphate(2-)  (intracellular)
   Genes: Ethha_1498 or MetaCyc_GIWT_1535_MONOMER

11. 1-Deoxy-D-xylulose-5-phosphate pyruvate-lyase (carboxylating), EC 2.2.1.7
   H(+) + pyruvate + D-glyceraldehyde 3-phosphate <=> CO(2) + 1-deoxy-D-xylulose 5-phosphate(2-)  (intracellular)
   Genes: Ethha_1214 or MetaCyc_GIWT_1245_MONOMER

12. 2-(2-carboxy-4-methylthiazol-5-yl)ethyl phosphate isomerase, EC 5.3.99.10
   2-(2-carboxy-4-methylthiazol-5-yl)ethyl phosphate <=> (R,Z)- 2-(2-carboxy-4-methylthiazol-5(2H)-ylidene)ethyl phosphate  (intracellular)

13. ATP:4-methyl-5-(2-hydroxyethyl)-thiazole 2-phosphotransferase, EC 2.7.1.50
   H(+) + ADP + 4-methyl-5-(2-phosphonatooxyethyl)thiazole(2-) <=> ATP + 5-(2-hydroxyethyl)-4-methylthiazole  (intracellular)
   Genes: MetaCyc_GIWT_1535_MONOMER

Genes: Ethha_2108, Ethha_1643, Ethha_1644, Ethha_2291, Ethha_2627, Ethha_0236, Ethha_0028, MetaCyc_GIWT_28_MONOMER, Ethha_1498, MetaCyc_GIWT_1535_MONOMER, Ethha_1214, MetaCyc_GIWT_1245_MONOMER

Subsystem: Thiamine metabolism